Valine, leucine, and isoleucine metabolism in Pseudomonas aeruginosa PAO1
Subsystem of Model Exported from COBRA Toolbox (FioSysBio/findtargetsweb_old), a genome-scale metabolic model of Pseudomonas aeruginosa PAO1. It holds 23 reactions and 10 genes.
The model file names no subsystems; reactions are grouped by the subsystem or pathway that their identifiers have in BiGG, VMH, KEGG or MetaCyc, so a group may be only a fragment of its pathway.

- 2-Oxobutanoate + H+ + Pyruvate -> (S)-2-Aceto-2-hydroxybutanoate + CO2 in the cytoplasm. 2-aceto-2-hydroxybutanoate synthase (EC 2.2.1.6), encoded by ilvH [PA4695] and ilvI [PA4696].
- H+ + 2 Pyruvate -> (S)-2-Acetolactate + CO2 in the cytoplasm. Acetolactate synthase (EC 2.2.1.6), encoded by ilvH [PA4695] and ilvI [PA4696].
- FAD + Isovaleryl-CoA -> 3-Methylbut-2-enoyl-CoA + FADH2 in the cytoplasm. ACOAD8, encoded by liuA [PA2015].
- (R)-2,3-Dihydroxy-3-methylbutanoate -> 3-Methyl-2-oxobutanoate + H2O in the cytoplasm. Dihydroxy-acid dehydratase (2,3-dihydroxy-3-methylbutanoate) (EC 4.2.1.9), encoded by ilvD [PA0353].
- 3-Methyl-2-oxobutanoate + H+ + NADH + Ammonium -> H2O + NAD+ + L-Valine in the cytoplasm. Valine dehydrogenase (EC 1.4.1.23, 1.4.1.9), encoded by ldh [PA3418].
- H2O + NAD+ + L-Valine -> 3-Methyl-2-oxobutanoate + H+ + NADH + Ammonium in the cytoplasm. Valine dehydrogenase (EC 1.4.1.23, 1.4.1.9), encoded by ldh [PA3418].
- 3-Methyl-2-oxobutanoate + L-Glutamate -> 2-Oxoglutarate + L-Valine in the cytoplasm. Valine transaminase (EC 2.6.1.42, 2.6.1.6), encoded by ilvE [PA5013].
- 2-Oxoglutarate + L-Isoleucine -> (S)-3-Methyl-2-oxopentanoate + L-Glutamate in the cytoplasm. Isoleucine transaminase (EC 2.6.1.42), encoded by ilvE [PA5013].
- (S)-3-Methyl-2-oxopentanoate + L-Glutamate -> 2-Oxoglutarate + L-Isoleucine in the cytoplasm. Isoleucine transaminase (EC 2.6.1.42), encoded by ilvE [PA5013].
- 2-Oxoglutarate + L-Leucine -> 4-Methyl-2-oxopentanoate + L-Glutamate in the cytoplasm. Leucine transaminase (EC 2.6.1.42, 2.6.1.6, 2.6.1.67), encoded by ilvE [PA5013].
- 4-Methyl-2-oxopentanoate + L-Glutamate -> 2-Oxoglutarate + L-Leucine in the cytoplasm. Leucine transaminase (EC 2.6.1.42, 2.6.1.6, 2.6.1.67), encoded by ilvE [PA5013].
- 2-Oxoglutarate + L-Valine -> 3-Methyl-2-oxobutanoate + L-Glutamate in the cytoplasm. Valine transaminase (EC 2.6.1.42, 2.6.1.6), encoded by ilvE [PA5013].
- H2O + L-Leucine + NAD+ -> 4-Methyl-2-oxopentanoate + H+ + NADH + Ammonium in the cytoplasm. L leucine dehydrogenase (EC 1.4.1.9), encoded by ldh [PA3418].
- 4-Methyl-2-oxopentanoate + H+ + NADH + Ammonium -> H2O + L-Leucine + NAD+ in the cytoplasm. LLEUD, encoded by ldh [PA3418].
- 4-Methyl-2-oxopentanoate + H+ + NADH + Ammonium -> H2O + L-Leucine + NAD+ in the cytoplasm. L leucine dehydrogenase (EC 1.4.1.9), encoded by ldh [PA3418].
- 3-Carboxy-2-hydroxy-4-methylpentanoate -> 2-Isopropylmaleate + H2O in the cytoplasm. 3-isopropylmalate dehydratase (EC 4.2.1.33), encoded by leuD [PA3120] and leuC [PA3121].
- 2-Isopropylmaleate + H2O -> 3-Carboxy-2-hydroxy-4-methylpentanoate in the cytoplasm. 3-isopropylmalate dehydratase (EC 4.2.1.33), encoded by leuD [PA3120] and leuC [PA3121].
- 2-Isopropylmaleate + H2O -> 3-Carboxy-3-hydroxy-4-methylpentanoate in the cytoplasm. 2-isopropylmalate hydratase (EC 4.2.1.33), encoded by leuD [PA3120] and leuC [PA3121].
- 3-Carboxy-3-hydroxy-4-methylpentanoate -> 2-Isopropylmaleate + H2O in the cytoplasm. 2-isopropylmalate hydratase (EC 4.2.1.33), encoded by leuD [PA3120] and leuC [PA3121].
- 3-Methylglutaconyl-CoA + H2O -> Hydroxymethylglutaryl CoA C27H39N7O20P3S in the cytoplasm. MGCOAH_f, encoded by liuC [PA2013].
- Hydroxymethylglutaryl CoA C27H39N7O20P3S -> 3-Methylglutaconyl-CoA + H2O in the cytoplasm. MGCOAH_b, encoded by liuC [PA2013].
- Acetoacetate + Succinyl-CoA -> Acetoacetyl-CoA + Succinate in the cytoplasm. OCOAT1r_f, encoded by dhcA [PA1999].
- Acetoacetyl-CoA + Succinate -> Acetoacetate + Succinyl-CoA in the cytoplasm. OCOAT1r_b, encoded by dhcA [PA1999].